A KEGG organism pathway
Organism: Rhodopseudomonas palustris BisB5 (Prokaryotes > Bacteria > Alphaproteobacteria > Rhodopseudomonas) (part 3 of 3)
Derived from the reference map by orthology, which does not show that the pathway is active here.

Further reactions:
- Phosphatidyl-N-dimethylethanolamine <=> Phosphatidylcholine. S-Adenosyl-L-methionine + Phosphatidyl-N-dimethylethanolamine <=> S-Adenosyl-L-homocysteine + Phosphatidylcholine (R01320, EC 2.1.1.71). Catalysed by phosphatidylethanolamine/phosphatidyl-N-methylethanolamine N-methyltransferase: RPD_0389, RPD_3961.
- ADP <=> ATP. ATP + NDP <=> ADP + Nucleoside triphosphate (R00331, EC 2.7.4.6). Catalysed by nucleoside-diphosphate kinase: RPD_2961.
- L-Ornithine <=> L-Glutamate 5-semialdehyde. L-Ornithine + 2-Oxoglutarate <=> L-Glutamate 5-semialdehyde + L-Glutamate (R00667, EC 2.6.1.13). Catalysed by ornithine--oxo-acid transaminase: RPD_3568.
- L-Glutamate 5-semialdehyde <=> L-Glutamyl 5-phosphate. L-Glutamate 5-semialdehyde + Orthophosphate + NADP+ <=> L-Glutamyl 5-phosphate + NADPH + H+ (R03313, EC 1.2.1.41). Catalysed by glutamate-5-semialdehyde dehydrogenase: RPD_0571.
- N-Acetyl-L-glutamate 5-semialdehyde <=> N-Acetyl-L-glutamate 5-phosphate. N-Acetyl-L-glutamate 5-semialdehyde + Orthophosphate + NADP+ <=> N-Acetyl-L-glutamate 5-phosphate + NADPH + H+ (R03443, EC 1.2.1.38). Catalysed by N-acetyl-gamma-glutamyl-phosphate reductase: RPD_2488.
- L-Ornithine <=> Putrescine. L-Ornithine <=> Putrescine + CO2 (R00670, EC 4.1.1.17). Catalysed by ornithine decarboxylase: RPD_0856.
- sn-Glycerol 3-phosphate <=> Glycerone phosphate. sn-Glycerol 3-phosphate + NAD+ <=> Glycerone phosphate + NADH + H+ (R00842, EC 1.1.1.94). Catalysed by glycerol-3-phosphate dehydrogenase (NAD(P)+): RPD_0471.
- sn-Glycerol 3-phosphate <=> Glycerone phosphate. sn-Glycerol 3-phosphate + NADP+ <=> Glycerone phosphate + NADPH + H+ (R00844, EC 1.1.1.94). Catalysed by glycerol-3-phosphate dehydrogenase (NAD(P)+): RPD_0471.
- sn-Glycerol 3-phosphate <=> Glycerone phosphate. sn-Glycerol 3-phosphate + FAD <=> Glycerone phosphate + FADH2 (R00848, EC 1.1.5.3). Catalysed by glycerol-3-phosphate dehydrogenase: RPD_1035, RPD_4069.
- sn-Glycerol 3-phosphate <=> 1-Acyl-sn-glycerol 3-phosphate. Acyl phosphate + sn-Glycerol 3-phosphate <=> 1-Acyl-sn-glycerol 3-phosphate + Orthophosphate (R12241, EC 2.3.1.275). Catalysed by acyl phosphate:glycerol-3-phosphate acyltransferase: RPD_3030.
- D-Ribulose 5-phosphate <=> D-Xylulose 5-phosphate (R01529, EC 5.1.3.1). Catalysed by ribulose-phosphate 3-epimerase: RPD_1771.
- 2-Polyprenyl-6-methoxyphenol <=> 2-Polyprenyl-6-methoxy-1,4-benzoquinone. 2-Polyprenyl-6-methoxyphenol + Oxygen <=> 2-Polyprenyl-6-methoxy-1,4-benzoquinone + H2O (R08773, EC 1.14.13.-). Catalysed by 2-octaprenyl-6-methoxyphenol hydroxylase: RPD_0453, RPD_2629.
- 2-Polyprenyl-6-methoxy-1,4-benzoquinone <=> 2-Polyprenyl-3-methyl-6-methoxy-1,4-benzoquinone. 2-Polyprenyl-6-methoxy-1,4-benzoquinone + S-Adenosyl-L-methionine <=> 2-Polyprenyl-3-methyl-6-methoxy-1,4-benzoquinone + S-Adenosyl-L-homocysteine (R08774). Catalysed by demethylmenaquinone methyltransferase / 2-methoxy-6-polyprenyl-1,4-benzoquinol methylase: RPD_0211.
- D-Fructose 6-phosphate <=> D-Fructose 1,6-bisphosphate. ATP + D-Fructose 6-phosphate <=> ADP + D-Fructose 1,6-bisphosphate (R00756, EC 2.7.1.11). Catalysed by 6-phosphofructokinase 2: RPD_0347.
- D-Fructose 1,6-bisphosphate <=> Glycerone phosphate + D-Glyceraldehyde 3-phosphate (R01068, EC 4.1.2.13). Catalysed by fructose-bisphosphate aldolase, class I: RPD_4317; fructose-bisphosphate aldolase, class II: RPD_1053.
- D-Glyceraldehyde 3-phosphate <=> Glycerone phosphate (R01015, EC 5.3.1.1). Catalysed by triosephosphate isomerase (TIM): RPD_2826.
- D-Glyceraldehyde 3-phosphate <=> 3-Phospho-D-glyceroyl phosphate. D-Glyceraldehyde 3-phosphate + Orthophosphate + NAD+ <=> 3-Phospho-D-glyceroyl phosphate + NADH + H+ (R01061, EC 1.2.1.12). Catalysed by glyceraldehyde 3-phosphate dehydrogenase (phosphorylating): RPD_4313.
- D-Glyceraldehyde 3-phosphate + D-Fructose 6-phosphate <=> D-Erythrose 4-phosphate + D-Xylulose 5-phosphate. D-Fructose 6-phosphate + D-Glyceraldehyde 3-phosphate <=> D-Erythrose 4-phosphate + D-Xylulose 5-phosphate (R01067, EC 2.2.1.1). Catalysed by transketolase: RPD_1052, RPD_4312.
- D-Glyceraldehyde 3-phosphate + Sedoheptulose 7-phosphate <=> D-Xylulose 5-phosphate + D-Ribose 5-phosphate. Sedoheptulose 7-phosphate + D-Glyceraldehyde 3-phosphate <=> D-Ribose 5-phosphate + D-Xylulose 5-phosphate (R01641, EC 2.2.1.1). Catalysed by transketolase: RPD_1052, RPD_4312.
- D-Ribose 5-phosphate <=> 5-Phospho-alpha-D-ribose 1-diphosphate. ATP + D-Ribose 5-phosphate <=> AMP + 5-Phospho-alpha-D-ribose 1-diphosphate (R01049, EC 2.7.6.1). Catalysed by ribose-phosphate pyrophosphokinase: RPD_1442, RPD_3879.
- D-Ribose 5-phosphate <=> D-Ribulose 5-phosphate (R01056, EC 5.3.1.6). Catalysed by ribose 5-phosphate isomerase A: RPD_2055.
- D-Glyceraldehyde 3-phosphate + Sedoheptulose 7-phosphate <=> D-Erythrose 4-phosphate + D-Fructose 6-phosphate. Sedoheptulose 7-phosphate + D-Glyceraldehyde 3-phosphate <=> D-Erythrose 4-phosphate + D-Fructose 6-phosphate (R08575, EC 2.2.1.2). Catalysed by transaldolase / glucose-6-phosphate isomerase: RPD_3474.
- D-Fructose 6-phosphate <=> D-Fructose 1,6-bisphosphate. D-Fructose 1,6-bisphosphate + H2O <=> D-Fructose 6-phosphate + Orthophosphate (R00762, EC 3.1.3.11). Catalysed by fructose-1,6-bisphosphatase I: RPD_1050; fructose-1,6-bisphosphatase II / sedoheptulose-1,7-bisphosphatase: RPD_2496.
- 2-Oxoadipate <=> Glutaryl-CoA. 2-Oxoadipate + CoA + NAD+ <=> Glutaryl-CoA + CO2 + NADH + H+ (R01933, EC 1.2.1.-). Catalysed by dihydrolipoyl dehydrogenase: RPD_0550, RPD_2807; 2-oxoglutarate dehydrogenase E2 component (dihydrolipoamide succinyltransferase): RPD_0545.
- Glutaryl-CoA <=> Crotonoyl-CoA. Glutaryl-CoA + Electron-transferring flavoprotein <=> Crotonoyl-CoA + Reduced electron-transferring flavoprotein + CO2 (R02488, EC 1.3.8.6). Catalysed by glutaryl-CoA dehydrogenase: RPD_1264.
- Indole <=> L-Tryptophan. L-Serine + Indole <=> L-Tryptophan + H2O (R00674, EC 4.2.1.20). Catalysed by tryptophan synthase alpha chain: RPD_0198; tryptophan synthase beta chain: RPD_0197; tryptophan synthase beta chain: RPD_1751.
- S-Adenosyl-L-methionine <=> S-Adenosylmethioninamine. S-Adenosyl-L-methionine + H+ <=> S-Adenosylmethioninamine + CO2 (R00178, EC 4.1.1.50). Catalysed by S-adenosylmethionine decarboxylase: RPD_3345.
- L-Arginine <=> Urea + L-Ornithine. L-Arginine + H2O <=> L-Ornithine + Urea (R00551, EC 3.5.3.1). Catalysed by arginase: RPD_0950.
- Urea <=> Urea-1-carboxylate. ATP + Urea + HCO3- <=> ADP + Orthophosphate + Urea-1-carboxylate (R00774, EC 6.3.4.6). Catalysed by urea/guanidine carboxylase: RPD_2188.
- Urea-1-carboxylate <=> CO2. Urea-1-carboxylate + H2O <=> 2 CO2 + 2 Ammonia (R00005, EC 3.5.1.54). Catalysed by allophanate hydrolase: RPD_3802.
- Propanoyl-CoA <=> (S)-Methylmalonyl-CoA. ATP + Propanoyl-CoA + HCO3- <=> ADP + Orthophosphate + (S)-Methylmalonyl-CoA (R01859, EC 6.4.1.3). Catalysed by propionyl-CoA carboxylase alpha subunit: RPD_3093; propionyl-CoA carboxylase beta subunit: RPD_3122.
- Prephenate <=> 3-(4-Hydroxyphenyl)pyruvate. Prephenate + NAD+ <=> 3-(4-Hydroxyphenyl)pyruvate + CO2 + NADH + H+ (R01728, EC 1.3.1.12). Catalysed by cyclohexadieny/prephenate dehydrogenase: RPD_4102.
- Isocitrate <=> Oxalosuccinate. Isocitrate + NADP+ <=> Oxalosuccinate + NADPH + H+ (R01899, EC 1.1.1.42). Catalysed by isocitrate dehydrogenase: RPD_1737.
- Oxalosuccinate <=> 2-Oxoglutarate. Oxalosuccinate <=> 2-Oxoglutarate + CO2 (R00268, EC 1.1.1.42). Catalysed by isocitrate dehydrogenase: RPD_1737.
- (S)-Malate <=> Fumarate. (S)-Malate <=> Fumarate + H2O (R01082, EC 4.2.1.2). Catalysed by fumarate hydratase, class I: RPD_1708; fumarate hydratase, class II: RPD_3360.
- D-Glucose 1-phosphate <=> alpha-D-Glucose 6-phosphate (R00959, EC 5.4.2.2). Catalysed by phosphoglucomutase: RPD_3793; phosphomannomutase / phosphoglucomutase: RPD_1464.
- alpha-D-Glucose 6-phosphate <=> beta-D-Glucose 6-phosphate (R02739, EC 5.3.1.9). Catalysed by transaldolase / glucose-6-phosphate isomerase: RPD_3474.
- beta-D-Glucose 6-phosphate <=> D-Glucono-1,5-lactone 6-phosphate. beta-D-Glucose 6-phosphate + NADP+ <=> D-Glucono-1,5-lactone 6-phosphate + NADPH + H+ (R02736, EC 1.1.1.363, 1.1.1.49). Catalysed by glucose-6-phosphate 1-dehydrogenase: RPD_3476.
- D-Glucono-1,5-lactone 6-phosphate <=> 6-Phospho-D-gluconate. D-Glucono-1,5-lactone 6-phosphate + H2O <=> 6-Phospho-D-gluconate (R02035, EC 3.1.1.31). Catalysed by 6-phosphogluconolactonase: RPD_3477.
- 6-Phospho-D-gluconate <=> D-Ribulose 5-phosphate. 6-Phospho-D-gluconate + NADP+ <=> D-Ribulose 5-phosphate + CO2 + NADPH + H+ (R01528, EC 1.1.1.44). Catalysed by 6-phosphogluconate dehydrogenase: RPD_3475.
- 6-Phospho-D-gluconate <=> D-Ribulose 5-phosphate. 6-Phospho-D-gluconate + NAD+ <=> D-Ribulose 5-phosphate + CO2 + NADH + H+ (R10221, EC 1.1.1.343). Catalysed by 6-phosphogluconate dehydrogenase: RPD_3475.
- beta-D-Glucose 6-phosphate <=> D-Glucono-1,5-lactone 6-phosphate. beta-D-Glucose 6-phosphate + NAD+ <=> D-Glucono-1,5-lactone 6-phosphate + NADH + H+ (R10907, EC 1.1.1.363). Catalysed by glucose-6-phosphate 1-dehydrogenase: RPD_3476.
- alpha-D-Glucose 6-phosphate <=> beta-D-Fructose 6-phosphate (R02740, EC 5.3.1.9). Catalysed by transaldolase / glucose-6-phosphate isomerase: RPD_3474.
- alpha-D-Glucose 6-phosphate <=> D-Fructose 6-phosphate (R13199, EC 5.3.1.9). Catalysed by transaldolase / glucose-6-phosphate isomerase: RPD_3474.
- D-Glucose 1-phosphate <=> D-Glucose 6-phosphate (R08639, EC 5.4.2.2). Catalysed by phosphoglucomutase: RPD_3793; phosphomannomutase / phosphoglucomutase: RPD_1464.
- D-Glucono-1,5-lactone <=> D-Gluconic acid. D-Glucono-1,5-lactone + H2O <=> D-Gluconic acid (R01519, EC 3.1.1.17). Catalysed by gluconolactonase: RPD_3465.
- D-Gluconic acid <=> 6-Phospho-D-gluconate. ATP + D-Gluconic acid <=> ADP + 6-Phospho-D-gluconate (R01737, EC 2.7.1.12). Catalysed by gluconokinase: RPD_3478.
- D-Glucose 6-phosphate <=> D-Fructose 6-phosphate (R00771, EC 5.3.1.9). Catalysed by transaldolase / glucose-6-phosphate isomerase: RPD_3474.
- 1D-myo-Inositol 3-phosphate <=> myo-Inositol. 1D-myo-Inositol 3-phosphate + H2O <=> myo-Inositol + Orthophosphate (R01187, EC 3.1.3.25). Catalysed by myo-inositol-1(or 4)-monophosphatase: RPD_4111, RPD_4320.
- Starch <=> D-Glucose 1-phosphate. Starch + Orthophosphate <=> Amylose + D-Glucose 1-phosphate (R02111, EC 2.4.1.1). Catalysed by glycogen phosphorylase: RPD_0952; 4-alpha-glucanotransferase: RPD_3481.
- Starch <=> Maltose + Dextrin. Starch <=> Dextrin + Maltose (R02112, EC 3.2.1.1). Catalysed by maltose alpha-D-glucosyltransferase / alpha-amylase: RPD_3483.
- Maltodextrin <=> Maltose. Maltodextrin + H2O <=> Maltose (R11262, EC 3.2.1.1). Catalysed by maltose alpha-D-glucosyltransferase / alpha-amylase: RPD_3483.
- 1-Hydroxy-1,2-dihydrolycopene <=> 3,4-Dihydroanhydrorhodovibrin. 1-Hydroxy-1,2-dihydrolycopene + S-Adenosyl-L-methionine <=> 3,4-Dihydroanhydrorhodovibrin + S-Adenosyl-L-homocysteine (R07527, EC 2.1.1.210). Catalysed by demethylspheroidene O-methyltransferase: RPD_3758.
- 3,4-Dihydroanhydrorhodovibrin <=> 3',4'-Dihydrorhodovibrin. 3,4-Dihydroanhydrorhodovibrin + H2O <=> 3',4'-Dihydrorhodovibrin (R07528, EC 4.2.1.131). Catalysed by carotenoid 1,2-hydratase: RPD_3761.
- 3',4'-Dihydrorhodovibrin <=> 3,4,3',4'-Tetrahydrospirilloxanthin. 3',4'-Dihydrorhodovibrin + S-Adenosyl-L-methionine <=> 3,4,3',4'-Tetrahydrospirilloxanthin + S-Adenosyl-L-homocysteine (R07529, EC 2.1.1.210). Catalysed by demethylspheroidene O-methyltransferase: RPD_3758.
- L-Homoserine <=> O-Succinyl-L-homoserine. Succinyl-CoA + L-Homoserine <=> CoA + O-Succinyl-L-homoserine (R01777, EC 2.3.1.46). Catalysed by homoserine O-acetyltransferase/O-succinyltransferase: RPD_4099; homoserine O-succinyltransferase/O-acetyltransferase: RPD_1105.
- Succinate <=> Succinyl-CoA. ATP + Succinate + CoA <=> ADP + Orthophosphate + Succinyl-CoA (R00405, EC 6.2.1.5). Catalysed by succinyl-CoA synthetase alpha subunit: RPD_0539; succinyl-CoA synthetase beta subunit: RPD_0536.
- Succinate <=> Fumarate. Quinone + Succinate <=> Hydroquinone + Fumarate (R02164, EC 1.3.5.1). Catalysed by succinate dehydrogenase flavoprotein subunit: RPD_0479; succinate dehydrogenase iron-sulfur subunit: RPD_0478; succinate dehydrogenase cytochrome b subunit: RPD_0481; succinate dehydrogenase membrane anchor subunit: RPD_0480.
- Succinate <=> Succinyl-CoA. Succinyl-CoA + Acetate <=> Acetyl-CoA + Succinate (R10343, EC 2.8.3.18). Catalysed by succinyl-CoA:acetate CoA-transferase: RPD_0322.
- L-Threonine <=> Glycine. L-Threonine <=> Glycine + Acetaldehyde (R00751, EC 4.1.2.48). Catalysed by threonine aldolase: RPD_1764.
- L-Threonine <=> 2-Oxobutanoate. L-Threonine <=> 2-Oxobutanoate + Ammonia (R00996, EC 4.3.1.19). Catalysed by threonine dehydratase: RPD_1632, RPD_2099.
- Chlorobactene <=> Hydroxychlorobactene. Chlorobactene + H2O <=> Hydroxychlorobactene (R07543, EC 4.2.1.131). Catalysed by carotenoid 1,2-hydratase: RPD_3761.
- beta-Citronellol <=> (R)-(+)-Citronellal. beta-Citronellol + NAD+ <=> (R)-(+)-Citronellal + NADH + H+ (R10125, EC 1.1.1.-). Catalysed by citronellol/citronellal dehydrogenase: RPD_0723.
- Fe-coproporphyrin III <=> Coproporphyrin III. Fe-coproporphyrin III + 2 H+ <=> Coproporphyrin III + Fe2+ (R11329, EC 4.99.1.9). Catalysed by protoporphyrin/coproporphyrin ferrochelatase: RPD_0861.
- Aminofructose 6-phosphate <=> Iminoerythrose 4-phosphate. Aminofructose 6-phosphate + D-Ribose 5-phosphate <=> Iminoerythrose 4-phosphate + Sedoheptulose 7-phosphate (R06590, EC 2.2.1.1). Catalysed by transketolase: RPD_1052, RPD_4312.
- AMP <=> ADP. ATP + AMP <=> 2 ADP (R00127, EC 2.7.4.3). Catalysed by adenylate kinase: RPD_3163.
- IMP <=> 1-(5'-Phosphoribosyl)-5-formamido-4-imidazolecarboxamide. IMP + H2O <=> 1-(5'-Phosphoribosyl)-5-formamido-4-imidazolecarboxamide (R01127, EC 3.5.4.10). Catalysed by phosphoribosylaminoimidazolecarboxamide formyltransferase / IMP cyclohydrolase: RPD_0719.
- IMP <=> Xanthosine 5'-phosphate. IMP + NAD+ + H2O <=> Xanthosine 5'-phosphate + NADH + H+ (R01130, EC 1.1.1.205). Catalysed by IMP dehydrogenase: RPD_2264.
- Xanthosine 5'-phosphate <=> Xanthine. Xanthosine 5'-phosphate + Diphosphate <=> Xanthine + 5-Phospho-alpha-D-ribose 1-diphosphate (R02142, EC 2.4.2.22). Catalysed by xanthine phosphoribosyltransferase: RPD_2243.
- Xanthosine 5'-phosphate <=> Xanthosine. Xanthosine 5'-phosphate + H2O <=> Xanthosine + Orthophosphate (R02719, EC 3.1.3.5). Catalysed by 5'-nucleotidase: RPD_4302; 5'/3'-nucleotidase: RPD_2784.
- Sulfate <=> Adenylyl sulfate. ATP + Sulfate <=> Diphosphate + Adenylyl sulfate (R00529, EC 2.7.7.4). Catalysed by bifunctional enzyme CysN/CysC: RPD_1153; sulfate adenylyltransferase subunit 2: RPD_1154.
- N-Acetylornithine <=> L-Ornithine. N-Acetylornithine + H2O <=> Acetate + L-Ornithine (R00669, EC 3.5.1.16). Catalysed by acetylornithine deacetylase: RPD_2938.
- Ethanol <=> Acetaldehyde. Ethanol + NAD+ <=> Acetaldehyde + NADH + H+ (R00754, EC 1.1.1.1). Catalysed by S-(hydroxymethyl)glutathione dehydrogenase / alcohol dehydrogenase: RPD_2034; alcohol dehydrogenase, propanol-preferring: RPD_2972, RPD_3495.
- 5-Phosphoribosylamine <=> 5-Phospho-alpha-D-ribose 1-diphosphate. 5-Phosphoribosylamine + Diphosphate + L-Glutamate <=> L-Glutamine + 5-Phospho-alpha-D-ribose 1-diphosphate + H2O (R01072, EC 2.4.2.14). Catalysed by amidophosphoribosyltransferase: RPD_2997.
- L-Leucine <=> 4-Methyl-2-oxopentanoate. L-Leucine + 2-Oxoglutarate <=> 4-Methyl-2-oxopentanoate + L-Glutamate (R01090, EC 2.6.1.42). Catalysed by branched-chain amino acid aminotransferase: RPD_1102, RPD_3886.
- Butanoyl-CoA <=> Crotonoyl-CoA. Butanoyl-CoA + FAD <=> FADH2 + Crotonoyl-CoA (R01175, EC 1.3.8.1, 1.3.8.7). Catalysed by butyryl-CoA dehydrogenase: RPD_3106; acyl-CoA dehydrogenase: RPD_0270, RPD_0612, RPD_0616, RPD_0767, RPD_1095, RPD_1248, RPD_1866, RPD_2198, RPD_3210, RPD_3695, RPD_3810, RPD_4007.
- Phenyllactate <=> Phenylpyruvate. Phenyllactate + NAD+ <=> Phenylpyruvate + NADH + H+ (R01370, EC 1.1.1.237). Catalysed by hydroxycarboxylate dehydrogenase B: RPD_3587.
- Phenyllactate <=> Phenylpyruvate. Phenyllactate + NADP+ <=> Phenylpyruvate + NADPH + H+ (R01371, EC 1.1.1.237). Catalysed by hydroxycarboxylate dehydrogenase B: RPD_3587.
- Apo-[acyl-carrier protein] <=> Acyl-carrier protein. CoA + Apo-[acyl-carrier protein] <=> Adenosine 3',5'-bisphosphate + Acyl-carrier protein (R01625, EC 2.7.8.7). Catalysed by holo-[acyl-carrier protein] synthase: RPD_2649.
- (S)-3-Hydroxybutanoyl-CoA <=> Acetoacetyl-CoA. (S)-3-Hydroxybutanoyl-CoA + NAD+ <=> Acetoacetyl-CoA + NADH + H+ (R01975, EC 1.1.1.35). Catalysed by 3-hydroxyacyl-CoA dehydrogenase / enoyl-CoA hydratase / 3-hydroxybutyryl-CoA epimerase: RPD_0807.
- N-Acetylornithine <=> N-Acetyl-L-glutamate 5-semialdehyde. N-Acetylornithine + 2-Oxoglutarate <=> N-Acetyl-L-glutamate 5-semialdehyde + L-Glutamate (R02283, EC 2.6.1.11). Catalysed by acetylornithine/N-succinyldiaminopimelate aminotransferase: RPD_0895, RPD_2300.
- Prunasin <=> Mandelonitrile. Prunasin + H2O <=> Mandelonitrile + D-Glucose (R02558, EC 3.2.1.21). Catalysed by beta-glucosidase: RPD_1840.
- Prunasin <=> Amygdalin. Prunasin + D-Glucose <=> Amygdalin + H2O (R02985, EC 3.2.1.21). Catalysed by beta-glucosidase: RPD_1840.
- (S)-3-Hydroxybutanoyl-CoA <=> Crotonoyl-CoA. (S)-3-Hydroxybutanoyl-CoA <=> Crotonoyl-CoA + H2O (R03026, EC 4.2.1.150, 4.2.1.17). Catalysed by enoyl-CoA hydratase: RPD_1908; short-chain-enoyl-CoA hydratase: RPD_0045; 3-hydroxyacyl-CoA dehydrogenase / enoyl-CoA hydratase / 3-hydroxybutyryl-CoA epimerase: RPD_0807.
- (S)-2-Methylbutanoyl-CoA <=> 2-Methylbut-2-enoyl-CoA. (S)-2-Methylbutanoyl-CoA + Acceptor <=> 2-Methylbut-2-enoyl-CoA + Reduced acceptor (R03172, EC 1.3.8.1, 1.3.8.7). Catalysed by butyryl-CoA dehydrogenase: RPD_3106; acyl-CoA dehydrogenase: RPD_0270, RPD_0612, RPD_0616, RPD_0767, RPD_1095, RPD_1248, RPD_1866, RPD_2198, RPD_3210, RPD_3695, RPD_3810, RPD_4007.
- (R)-3-(4-Hydroxyphenyl)lactate <=> 3-(4-Hydroxyphenyl)pyruvate. (R)-3-(4-Hydroxyphenyl)lactate + NAD+ <=> 3-(4-Hydroxyphenyl)pyruvate + NADH + H+ (R03337, EC 1.1.1.237). Catalysed by hydroxycarboxylate dehydrogenase B: RPD_3587.
- (R)-3-(4-Hydroxyphenyl)lactate <=> 3-(4-Hydroxyphenyl)pyruvate. (R)-3-(4-Hydroxyphenyl)lactate + NADP+ <=> 3-(4-Hydroxyphenyl)pyruvate + NADPH + H+ (R03339, EC 1.1.1.237). Catalysed by hydroxycarboxylate dehydrogenase B: RPD_3587.
- (S,S)-Butane-2,3-diol <=> (S)-Acetoin. (S,S)-Butane-2,3-diol + NAD+ <=> (S)-Acetoin + NADH + H+ (R03707, EC 1.1.1.76). Catalysed by meso-butanediol dehydrogenase / (S,S)-butanediol dehydrogenase / diacetyl reductase: RPD_0352.
- 5-Phosphoribosylamine <=> 5'-Phosphoribosylglycinamide. ATP + 5-Phosphoribosylamine + Glycine <=> ADP + Orthophosphate + 5'-Phosphoribosylglycinamide (R04144, EC 6.3.4.13). Catalysed by phosphoribosylamine---glycine ligase: RPD_4104.
- 5'-Phosphoribosylglycinamide <=> 5'-Phosphoribosyl-N-formylglycinamide. 10-Formyltetrahydrofolate + 5'-Phosphoribosylglycinamide <=> Tetrahydrofolate + 5'-Phosphoribosyl-N-formylglycinamide (R04325, EC 2.1.2.2). Catalysed by phosphoribosylglycinamide formyltransferase 1: RPD_2956.
- 5'-Phosphoribosyl-N-formylglycinamide <=> 2-(Formamido)-N1-(5'-phosphoribosyl)acetamidine. ATP + 5'-Phosphoribosyl-N-formylglycinamide + L-Glutamine + H2O <=> ADP + Orthophosphate + 2-(Formamido)-N1-(5'-phosphoribosyl)acetamidine + L-Glutamate (R04463, EC 6.3.5.3). Catalysed by phosphoribosylformylglycinamidine synthase subunit PurS: RPD_1748; phosphoribosylformylglycinamidine synthase subunit PurQ / glutaminase: RPD_1749; phosphoribosylformylglycinamidine synthase subunit PurL: RPD_1752.
- 2-(Formamido)-N1-(5'-phosphoribosyl)acetamidine <=> Aminoimidazole ribotide. ATP + 2-(Formamido)-N1-(5'-phosphoribosyl)acetamidine <=> ADP + Orthophosphate + Aminoimidazole ribotide (R04208, EC 6.3.3.1). Catalysed by phosphoribosylformylglycinamidine cyclo-ligase: RPD_2955.
- Aminoimidazole ribotide <=> 5-Carboxyamino-1-(5-phospho-D-ribosyl)imidazole. ATP + Aminoimidazole ribotide + HCO3- <=> ADP + Orthophosphate + 5-Carboxyamino-1-(5-phospho-D-ribosyl)imidazole (R07404, EC 6.3.4.18). Catalysed by 5-(carboxyamino)imidazole ribonucleotide synthase: RPD_1423.
- 5-Carboxyamino-1-(5-phospho-D-ribosyl)imidazole <=> 1-(5-Phospho-D-ribosyl)-5-amino-4-imidazolecarboxylate (R07405, EC 5.4.99.18). Catalysed by 5-(carboxyamino)imidazole ribonucleotide mutase: RPD_1424.
- 1-(5-Phospho-D-ribosyl)-5-amino-4-imidazolecarboxylate <=> 1-(5'-Phosphoribosyl)-5-amino-4-(N-succinocarboxamide)-imidazole. ATP + 1-(5-Phospho-D-ribosyl)-5-amino-4-imidazolecarboxylate + L-Aspartate <=> ADP + Orthophosphate + 1-(5'-Phosphoribosyl)-5-amino-4-(N-succinocarboxamide)-imidazole (R04591, EC 6.3.2.6). Catalysed by phosphoribosylaminoimidazole-succinocarboxamide synthase: RPD_0150, RPD_1747.
- 1-(5'-Phosphoribosyl)-5-amino-4-(N-succinocarboxamide)-imidazole <=> 1-(5'-Phosphoribosyl)-5-amino-4-imidazolecarboxamide. 1-(5'-Phosphoribosyl)-5-amino-4-(N-succinocarboxamide)-imidazole <=> Fumarate + 1-(5'-Phosphoribosyl)-5-amino-4-imidazolecarboxamide (R04559, EC 4.3.2.2). Catalysed by adenylosuccinate lyase: RPD_1769.
- 1-(5'-Phosphoribosyl)-5-amino-4-imidazolecarboxamide <=> 1-(5'-Phosphoribosyl)-5-formamido-4-imidazolecarboxamide. 10-Formyltetrahydrofolate + 1-(5'-Phosphoribosyl)-5-amino-4-imidazolecarboxamide <=> Tetrahydrofolate + 1-(5'-Phosphoribosyl)-5-formamido-4-imidazolecarboxamide (R04560, EC 2.1.2.3). Catalysed by phosphoribosylaminoimidazolecarboxamide formyltransferase / IMP cyclohydrolase: RPD_0719.
- (2S,3S)-3-Hydroxy-2-methylbutanoyl-CoA <=> 2-Methylacetoacetyl-CoA. (2S,3S)-3-Hydroxy-2-methylbutanoyl-CoA + NAD+ <=> 2-Methylacetoacetyl-CoA + NADH + H+ (R04203, EC 1.1.1.35). Catalysed by 3-hydroxyacyl-CoA dehydrogenase / enoyl-CoA hydratase / 3-hydroxybutyryl-CoA epimerase: RPD_0807.
- (2S,3S)-3-Hydroxy-2-methylbutanoyl-CoA <=> 2-Methylbut-2-enoyl-CoA. (2S,3S)-3-Hydroxy-2-methylbutanoyl-CoA <=> 2-Methylbut-2-enoyl-CoA + H2O (R04204, EC 4.2.1.17). Catalysed by enoyl-CoA hydratase: RPD_1908; 3-hydroxyacyl-CoA dehydrogenase / enoyl-CoA hydratase / 3-hydroxybutyryl-CoA epimerase: RPD_0807.
- 2-Octaprenyl-6-methoxy-1,4-benzoquinone <=> 2-Octaprenyl-3-methyl-6-methoxy-1,4-benzoquinone. 2-Octaprenyl-6-methoxy-1,4-benzoquinone + S-Adenosyl-L-methionine <=> 2-Octaprenyl-3-methyl-6-methoxy-1,4-benzoquinone + S-Adenosyl-L-homocysteine (R04990). Catalysed by demethylmenaquinone methyltransferase / 2-methoxy-6-polyprenyl-1,4-benzoquinol methylase: RPD_0211.
- 2-Octaprenyl-3-methyl-5-hydroxy-6-methoxy-1,4-benzoquinone <=> Ubiquinone-8. 2-Octaprenyl-3-methyl-5-hydroxy-6-methoxy-1,4-benzoquinone + S-Adenosyl-L-methionine <=> Ubiquinone-8 + S-Adenosyl-L-homocysteine (R05614, EC 2.1.1.64). Catalysed by 2-polyprenyl-6-hydroxyphenyl methylase / 3-demethylubiquinone-9 3-methyltransferase: RPD_0100.
- Protochlorophyllide <=> Divinylprotochlorophyllide. Divinylprotochlorophyllide + 2 H+ <=> Protochlorophyllide (R06271). Catalysed by divinyl protochlorophyllide a 8-vinyl-reductase: RPD_1486.
- Chlorophyllide <=> Protochlorophyllide. Chlorophyllide + Oxidized ferredoxin + 2 ADP + 2 Orthophosphate <=> Protochlorophyllide + Reduced ferredoxin + 2 ATP + 2 H2O (R06282, EC 1.3.7.7). Catalysed by light-independent protochlorophyllide reductase subunit L: RPD_3733; light-independent protochlorophyllide reductase subunit N: RPD_3736; light-independent protochlorophyllide reductase subunit B: RPD_3735.
- Chlorophyllide <=> Chlorophyll a. Chlorophyllide + Phytyl diphosphate <=> Chlorophyll a + Diphosphate (R06284, EC 2.5.1.62). Catalysed by chlorophyll/bacteriochlorophyll a synthase: RPD_3747.
- Chlorophyllide b <=> Chlorophyll b. Chlorophyllide b + Phytyl diphosphate <=> Chlorophyll b + Diphosphate (R09067, EC 2.5.1.62). Catalysed by chlorophyll/bacteriochlorophyll a synthase: RPD_3747.
- Chlorophyllide <=> 3-Vinylbacteriochlorophyllide a. Chlorophyllide + 2 Reduced ferredoxin + ATP + H2O + 2 H+ <=> 3-Vinylbacteriochlorophyllide a + 2 Oxidized ferredoxin + ADP + Orthophosphate (R09053, EC 1.3.7.15). Catalysed by 3,8-divinyl chlorophyllide a/chlorophyllide a reductase subunit X: RPD_3756; 3,8-divinyl chlorophyllide a/chlorophyllide a reductase subunit Y: RPD_3755; 3,8-divinyl chlorophyllide a/chlorophyllide a reductase subunit Z: RPD_3754.
- 3-Vinylbacteriochlorophyllide a <=> 3-Hydroxyethylbacteriochlorophyllide a. 3-Vinylbacteriochlorophyllide a + H2O <=> 3-Hydroxyethylbacteriochlorophyllide a (R09054, EC 4.2.1.165). Catalysed by 3-vinyl bacteriochlorophyllide hydratase: RPD_3737.
- 3-Hydroxyethylbacteriochlorophyllide a <=> Bacteriochlorophyllide a. 3-Hydroxyethylbacteriochlorophyllide a + NAD+ <=> Bacteriochlorophyllide a + NADH + H+ (R09055, EC 1.1.1.396). Catalysed by bacteriochlorophyllide a dehydrogenase: RPD_3757.
- Bacteriochlorophyllide a <=> Geranylgeranyl bacteriochlorophyllide a. Geranylgeranyl diphosphate + Bacteriochlorophyllide a <=> Geranylgeranyl bacteriochlorophyllide a + Diphosphate (R11514, EC 2.5.1.133). Catalysed by chlorophyll/bacteriochlorophyll a synthase: RPD_3747.
- Chlorophyllide <=> 3-Hydroxyethylchlorophyllide a. Chlorophyllide + H2O <=> 3-Hydroxyethylchlorophyllide a (R09059, EC 4.2.1.165). Catalysed by 3-vinyl bacteriochlorophyllide hydratase: RPD_3737.
- 3-Hydroxyethylchlorophyllide a <=> 3-Hydroxyethylbacteriochlorophyllide a. 3-Hydroxyethylchlorophyllide a + 2 Reduced ferredoxin + ATP + H2O + 2 H+ <=> 3-Hydroxyethylbacteriochlorophyllide a + 2 Oxidized ferredoxin + ADP + Orthophosphate (R09060, EC 1.3.7.15). Catalysed by 3,8-divinyl chlorophyllide a/chlorophyllide a reductase subunit X: RPD_3756; 3,8-divinyl chlorophyllide a/chlorophyllide a reductase subunit Y: RPD_3755; 3,8-divinyl chlorophyllide a/chlorophyllide a reductase subunit Z: RPD_3754.
- Diplopterol <=> Squalene. Squalene + H2O <=> Diplopterol (R07323, EC 4.2.1.129). Catalysed by squalene-hopene/tetraprenyl-beta-curcumene cyclase: RPD_3573.
- meso-2,3-Butanediol <=> (R)-Acetoin. meso-2,3-Butanediol + NAD+ <=> (R)-Acetoin + NADH + H+ (R10505, EC 1.1.1.-). Catalysed by meso-butanediol dehydrogenase / (S,S)-butanediol dehydrogenase / diacetyl reductase: RPD_0352.
- Bacteriochlorophyll a <=> Geranylgeranyl bacteriochlorophyllide a. Bacteriochlorophyll a + 3 NADP+ <=> Geranylgeranyl bacteriochlorophyllide a + 3 NADPH + 3 H+ (R11226, EC 1.3.1.111). Catalysed by geranylgeranyl diphosphate/geranylgeranyl-bacteriochlorophyllide a reductase: RPD_3745.
- UDP-glucose <=> D-Glucose 1-phosphate. UTP + D-Glucose 1-phosphate <=> Diphosphate + UDP-glucose (R00289, EC 2.7.7.9). Catalysed by UTP--glucose-1-phosphate uridylyltransferase: RPD_0870.
- Sucrose <=> D-Fructose. Sucrose + H2O <=> D-Fructose + D-Glucose (R00801, EC 3.2.1.20). Catalysed by alpha-glucosidase: RPD_0917.
- UDP-glucose <=> alpha,alpha'-Trehalose 6-phosphate. UDP-glucose + alpha-D-Glucose 6-phosphate <=> UDP + alpha,alpha'-Trehalose 6-phosphate (R02737, EC 2.4.1.15). Catalysed by trehalose 6-phosphate synthase: RPD_1028.
- alpha,alpha'-Trehalose 6-phosphate <=> alpha,alpha-Trehalose. alpha,alpha'-Trehalose 6-phosphate + H2O <=> alpha,alpha-Trehalose + Orthophosphate (R02778, EC 3.1.3.12). Catalysed by trehalose 6-phosphate phosphatase: RPD_1027.
- Prephytoene diphosphate <=> all-trans-Phytoene + Diphosphate (R07270, EC 2.5.1.32). Catalysed by 15-cis-phytoene synthase: RPD_2774, RPD_3765.
- Enzyme N6-(dihydrolipoyl)lysine + NAD+ <=> Enzyme N6-(lipoyl)lysine + NADH + H+ (R07618, EC 1.8.1.4). Catalysed by dihydrolipoyl dehydrogenase: RPD_0550, RPD_2807.

Other genes on the map:
- RPD_0850: Homospermidine synthase [K00808; EC 2.5.1.44]
- RPD_1224: pyruvate phosphate dikinase [K01006; EC 2.7.9.1]
- RPD_2685: phosphate:acyl-[acyl carrier protein] acyltransferase [K03621; EC 2.3.1.274]
- RPD_4327: 2-(all-trans-polyprenyl)phenol 6-hydroxylase (prephenate) accessory factor UbiT [K24843]

The pathway described above: Biosynthesis of secondary metabolites - Rhodopseudomonas palustris BisB5
KEGG pathway rpd01110

Modules complete in this genome:
- Valine/isoleucine biosynthesis, pyruvate => valine / 2-oxobutanoate => isoleucine (M00019)
- Cysteine biosynthesis, serine => cysteine (M00021)
- Shikimate pathway, phosphoenolpyruvate + erythrose-4P => chorismate (M00022)
- Tryptophan biosynthesis, chorismate => tryptophan (M00023)
- Histidine biosynthesis, PRPP => histidine (M00026)
- Glyoxylate cycle (M00012)
- Threonine biosynthesis, aspartate => homoserine => threonine (M00018)
- Lycopene biosynthesis, geranylgeranyl-PP => lycopene (M00097)
- Trehalose biosynthesis, D-glucose-1P => trehalose (M00565)
- Leucine biosynthesis, 2-oxoisovalerate => 2-oxoisocaproate (M00432)
- dTDP-L-Rha biosynthesis, Glc-1P => dTDP-L-Rha (M00793)
- Spirilloxanthin biosynthesis, bacteria, lycopene => spirilloxanthin (M01039)
